Pathway: Chlorocyclohexane and chlorobenzene degradation - Burkholderia ambifaria MC40-6
KEGG pathway bac00361
Organism: Burkholderia ambifaria MC40-6 (Prokaryotes > Bacteria > Betaproteobacteria > Burkholderia)
Projected from a reference pathway through KEGG orthologs, so not all of it need apply to this organism.
Class: Metabolism > Xenobiotics biodegradation and metabolism

## Reactions
2-Chloromaleylacetate => 2-Maleylacetate. 2-Chloromaleylacetate + NADH <=> 2-Maleylacetate + NAD+ + Cl- (R05355, EC 1.3.1.32). Catalysed by maleylacetate reductase: BamMC406_3377.
Benzene-1,2,4-triol => 2-Maleylacetate. Benzene-1,2,4-triol + Oxygen <=> 2-Maleylacetate (R03891, EC 1.13.11.37). Catalysed by hydroxyquinol 1,2-dioxygenase: BamMC406_3378.
2,5-Dichloro-carboxymethylenebut-2-en-4-olide => 2,5-Dichloro-4-oxohex-2-enedioate. 2,5-Dichloro-carboxymethylenebut-2-en-4-olide + H2O <=> 2,5-Dichloro-4-oxohex-2-enedioate (R06835, EC 3.1.1.45). Catalysed by carboxymethylenebutenolidase: BamMC406_3771, BamMC406_5750, BamMC406_6013, BamMC406_0203.
2,5-Dichloro-4-oxohex-2-enedioate => 2-Chloro-3-oxoadipate. 2,5-Dichloro-4-oxohex-2-enedioate + 2 NADH + 2 H+ <=> 2-Chloro-3-oxoadipate + Hydrochloric acid + 2 NAD+ (R06848, EC 1.3.1.32). Catalysed by maleylacetate reductase: BamMC406_3377.
Chloroacetic acid => Glycolate. Chloroacetic acid + H2O <=> Glycolate + Hydrochloric acid (R05287, EC 3.8.1.2, 3.8.1.3). Catalysed by 2-haloacid dehalogenase: BamMC406_1953, BamMC406_3953, BamMC406_6055, BamMC406_0446, BamMC406_6135; haloacetate dehalogenase: BamMC406_2875, BamMC406_1083.
cis-2-Chloro-4-carboxymethylenebut-2-en-1,4-olide => 2-Chloromaleylacetate. cis-2-Chloro-4-carboxymethylenebut-2-en-1,4-olide + H2O <=> 2-Chloromaleylacetate (R05511, EC 3.1.1.45). Catalysed by carboxymethylenebutenolidase: BamMC406_3771, BamMC406_5750, BamMC406_6013, BamMC406_0203.
trans-4-Carboxymethylenebut-2-en-4-olide => 2-Maleylacetate. trans-4-Carboxymethylenebut-2-en-4-olide + H2O <=> 2-Maleylacetate (R06838, EC 3.1.1.45). Catalysed by carboxymethylenebutenolidase: BamMC406_3771, BamMC406_5750, BamMC406_6013, BamMC406_0203.
4-Chlorocatechol => 3-Chloro-cis,cis-muconate. 4-Chlorocatechol + Oxygen <=> 3-Chloro-cis,cis-muconate (R04258, EC 1.13.11.1). Catalysed by catechol 1,2-dioxygenase: BamMC406_6300, BamMC406_3661.
cis-4-Carboxymethylenebut-2-en-4-olide => 2-Maleylacetate. cis-4-Carboxymethylenebut-2-en-4-olide + H2O <=> 2-Maleylacetate (R03893, EC 3.1.1.45). Catalysed by carboxymethylenebutenolidase: BamMC406_3771, BamMC406_5750, BamMC406_6013, BamMC406_0203.
3-Chloro-cis,cis-muconate => Protoanemonin. 3-Chloro-cis,cis-muconate <=> Protoanemonin + Hydrochloric acid + CO2 (R05390, EC 5.5.1.1). Catalysed by muconate cycloisomerase: BamMC406_6302, BamMC406_3662.
Protoanemonin => cis-Acetylacrylate. Protoanemonin + H2O <=> cis-Acetylacrylate (R05510, EC 3.1.1.45). Catalysed by carboxymethylenebutenolidase: BamMC406_3771, BamMC406_5750, BamMC406_6013, BamMC406_0203.
Tetrachlorocatechol => Tetrachloro-cis,cis-muconate. Tetrachlorocatechol + Oxygen <=> Tetrachloro-cis,cis-muconate (R09134, EC 1.13.11.1). Catalysed by catechol 1,2-dioxygenase: BamMC406_6300, BamMC406_3661.
2,3,5-Trichlorodienelactone => 2,3,5-Trichloromaleylacetate. 2,3,5-Trichlorodienelactone + H2O <=> 2,3,5-Trichloromaleylacetate (R09136, EC 3.1.1.45). Catalysed by carboxymethylenebutenolidase: BamMC406_3771, BamMC406_5750, BamMC406_6013, BamMC406_0203.
2,3,5-Trichloromaleylacetate => 2,4-Dichloro-3-oxoadipate. 2,3,5-Trichloromaleylacetate + 2 NADH + 2 H+ <=> 2,4-Dichloro-3-oxoadipate + 2 NAD+ + Hydrochloric acid (R09137, EC 1.3.1.32). Catalysed by maleylacetate reductase: BamMC406_3377.
2,3,5-Trichloromaleylacetate => 2,4-Dichloro-3-oxoadipate. 2,3,5-Trichloromaleylacetate + 2 NADPH + 2 H+ <=> 2,4-Dichloro-3-oxoadipate + 2 NADP+ + Hydrochloric acid (R09138, EC 1.3.1.32). Catalysed by maleylacetate reductase: BamMC406_3377.
